Naphthalene degradation - Stenotrophomonas sp. 169
KEGG pathway steq00626
Organism: Stenotrophomonas sp. 169 (Prokaryotes > Bacteria > other Gammaproteobacteria > Stenotrophomonas)
The steps and any description are KEGG's general ones. This genome's genes are matched to them by orthology.
Only part of this genome's gene assignments is listed here.
Class: Metabolism > Xenobiotics biodegradation and metabolism

Reactions
- 1-Hydroxymethylnaphthalene => 1-Naphthaldehyde. 1-Hydroxymethylnaphthalene + NAD+ <=> 1-Naphthaldehyde + NADH + H+ (R06917, EC 1.1.1.1). Catalysed by S-(hydroxymethyl)glutathione dehydrogenase / alcohol dehydrogenase: ICJ04_03635.
- (2-Naphthyl)methanol => 2-Naphthaldehyde. (2-Naphthyl)methanol + NAD+ <=> 2-Naphthaldehyde + NADH + H+ (R06927, EC 1.1.1.1). Catalysed by S-(hydroxymethyl)glutathione dehydrogenase / alcohol dehydrogenase: ICJ04_03635.
